# Shigellosis - Klebsiella variicola KP5-1
KEGG pathway kpk05131
Organism: Klebsiella variicola KP5-1 (Prokaryotes > Bacteria > Enterobacteria > Klebsiella)
Genes are placed on KEGG's reference pathway by orthology. The organism may not use every step.
Class: Human Diseases > Infectious disease: bacterial

Shigellosis, or bacillary dysentery, is an intestinal infection caused by Shigella, a genus of enterobacteria. Shigella are potential food-borne pathogens that are capable of colonizing the intestinal epithelium by exploiting epithelial-cell functions and circumventing the host innate immune response. During basolateral entry into the host-cell cytoplasm, Shigella deliver a subset of effectors into the host cells through the type III secretion system. The effectors induce membrane ruffling through the stimulation of the Rac1-WAVE-Arp2/3 pathway, enabling bacterial entry into the epithelial cells. During multiplication within the cells, Shigella secrete another subset of effectors. VirG induces actin polymerization at one pole of the bacteria, allowing the bacteria to spread intracellularly and to infect adjacent cells. OspF, OspG and IpaH(9.8) downregulate the production of proinflammatory cytokines such as IL-8, helping bacteria circumvent the innate immune response.

Genes:
A593_05095: fimbrial protein [K07345]
A593_05120: fimbrial protein [K07345]
A593_06540: ferrous iron transporter B [K07345]
fimA (A593_06610): type-1 fimbrial protein subunit A [K07345]
A593_16855: fimbrial protein [K07345]
A593_23410: ferrous iron transporter B [K07345]
